One subsystem of SRR9274669.asm1 (Gibbons-Lab/2021_microbiome_course_data), a genome-scale metabolic model of an organism or community that the file does not name: 9 reactions and 5 genes.
The model file names no subsystems; reactions are grouped by the subsystem or pathway that their identifiers have in BiGG, VMH, KEGG or MetaCyc, so a group may be only a fragment of its pathway.

- L 2 Aminoadipate 6 semialdehyde + H2O + Nicotinamide adenine dinucleotide -> L 2 Aminoadipate + 2 H+ + Nicotinamide adenine dinucleotide - reduced in the cytosol. L-aminoadipate-semialdehyde dehydrogenase (NADH) (EC 1.2.1.31), no gene assigned.
- 2 Oxoadipate + L-Glutamate <-> L 2 Aminoadipate + 2-Oxoglutarate in the cytosol. 2 aminoadipate transaminase (EC 2.6.1.39), encoded by k141_247_24.
- 5-Aminopentanoate + 2-Oxoglutarate <-> L-Glutamate + 5-Oxopentanoate in the cytosol. 5-aminopentanoate:2-oxoglutarate aminotransferase (EC 2.6.1.48), encoded by k141_129_23.
- H2O + Nicotinamide adenine dinucleotide + 5-Oxopentanoate <-> Glutarate + 2 H+ + Nicotinamide adenine dinucleotide - reduced in the cytosol. Glutarate-semialdehyde:NAD+ oxidoreductase (EC 1.2.1.20), no gene assigned.
- ATP + Coenzyme A + Glutarate -> ADP + Glutaryl-CoA mitochondria + Phosphate in the cytosol. Glutaryl-CoA synthetase (EC 6.2.1.6), encoded by k141_63_131.
- S-Glutaryldihydrolipoamide + Coenzyme A <-> Dihydrolipoamide + Glutaryl-CoA mitochondria in the cytosol. Glutaryl CoAdihydrolipoamide S succinyltransferase (EC 2.3.1.61), encoded by k141_257_3.
- L-Lysine + O2 -> 5-Aminopentanamide + CO2 + H2O + H+ in the cytosol. Lysine oxygenase (EC 1.13.12.2), no gene assigned.
- 5-Aminopentanamide + H2O + H+ -> 5-Aminopentanoate + Ammonium in the cytosol. 5 aminopentanamide amidohydrolase, encoded by k141_228_10.
- 2 Oxoadipate + H+ + Lipoamide -> S-Glutaryldihydrolipoamide + CO2 in the cytosol. 2 Oxoadipatelipoamde 2 oxidoreductase decarboxylating and acceptor succinylating (EC 1.2.4.2), encoded by k141_257_3.

Subsystem: Lysine metabolism